Purine catabolism in Brevibacterium casei S18
Subsystem of AGORA 1.03 Brevibacterium casei S18, a genome-scale metabolic model of Brevibacterium casei S18. It holds 15 reactions and 18 genes.

- 5-amino-1-(5-phospho-D-ribosyl)imidazole-4-carboxylate + H+ -> 5-amino-1-(5-phospho-D-ribosyl)imidazole + CO2 in the cytosol. 5aizc decarboxylase, encoded by (g.25726.CDS.652 and g.25726.CDS.527) or g.25726.CDS.652 or g.25726.CDS.527.
- Adenosine + H2O + H+ -> Inosine + Ammonium in the cytosol. Adenosine Deaminase (EC 3.5.4.4), encoded by g.25726.CDS.2588 or g.25726.CDS.2594.
- Inosine + phosphate <-> Hypoxanthine + alpha-D-Ribose 1-phosphate in the cytosol. Purine-Nucleoside Phosphorylase (Inosine) (EC 2.4.2.1, 2.4.2.15), encoded by g.25726.CDS.493.
- Deoxyinosine + phosphate <-> 2-Deoxy-D-ribose 1-phosphate + Hypoxanthine in the cytosol. Purine-Nucleoside Phosphorylase (Deoxyinosine) (EC 2.4.2.1, 2.4.2.4), encoded by g.25726.CDS.493.
- 2-deoxyadenosine + phosphate <-> 2-Deoxy-D-ribose 1-phosphate + Adenine in the cytosol. Purine-Nucleoside Phosphorylase (Deoxyadenosine) (EC 2.4.2.1), encoded by g.25726.CDS.493.
- Deoxyguanosine + phosphate <-> 2-Deoxy-D-ribose 1-phosphate + Guanine in the cytosol. Purine-Nucleoside Phosphorylase (Deoxyguanosine) (EC 2.4.2.1, 2.4.2.4), encoded by g.25726.CDS.493.
- Guanine + H2O + H+ -> Ammonium + Xanthine in the cytosol. Guanine Deaminase (EC 3.5.4.3), encoded by (g.25726.CDS.1026 or g.25726.CDS.2310) or (g.25726.CDS.2594 or g.25726.CDS.2588).
- 5-Phospho-alpha-D-ribose 1-diphosphate + Xanthine -> Diphosphate + Xanthosine 5-phosphate in the cytosol. xanthine phosphoribosyltransferase (EC 2.4.2.22, 2.4.2.8), encoded by g.25726.CDS.3103 or g.25726.CDS.353.
- H2O + NAD+ + Xanthine -> H+ + NADH + Urate in the cytosol. Xanthine:NAD+ Oxidoreductase, encoded by g.25726.CDS.1222 or (g.25726.CDS.1230 and unknown genes.
- H2O + O2 + Urate <-> 5-Hydroxyisourate + Hydrogen peroxide in the cytosol. urate[c]:oxygen oxidoreductase (EC 1.7.3.3), encoded by g.25726.CDS.1917.
- Guanosine + phosphate <-> Guanine + alpha-D-Ribose 1-phosphate in the cytosol. Purine-Nucleoside Phosphorylase (Guanosine) (EC 2.4.2.1, 2.4.2.15), encoded by g.25726.CDS.493.
- Adenosine + H2O -> Adenine + D-ribose in the cytosol. adenosine hydrolase (EC 3.2.2.1, 3.2.2.7, 3.2.2.8), encoded by g.25726.CDS.942 or g.25726.CDS.984.
- Allantoin + H2O -> allantoate + H+ in the cytosol. allantoinase (EC 3.5.2.5), encoded by g.25726.CDS.1421.
- H2O + IMP -> Inosine + phosphate in the cytosol. 5-Nucleotidase (IMP) (EC 3.1.3.5, 3.1.3.99), encoded by g.25726.CDS.255 or g.25726.CDS.1257.
- H2O + Ureidoglycine <-> Ammonium + (-)-Ureidoglycolate in the cytosol. Ureidoglycine aminohydrolase, encoded by g.25726.CDS.2063.